Generated by homology with MetaCyc database (JunGeng/Microbiota-D3): C4 photosynthetic carbon assimilation cycle, NAD-ME type
Organism: Streptococcus vestibularis ATCC 49124
3 reactions and 4 genes.

1. alanine aminotransferase;alanine:2-oxoglutarate aminotransferase;alanine transaminase;glutamatemdashpyruvate aminotransferase;L-alanine:2-oxoglutarate aminotransferase, EC 2.6.1.2
   2-oxoglutarate + L-alanine <-> L-glutamate + pyruvate  (system)
   Genes: EL076_RS08065 or WP_003096534.1

2. aspartate aminotransferase;aspartate transaminase, EC 2.6.1.1
   2-oxoglutarate + L-aspartate <-> L-glutamate + oxaloacetate  (system)
   Genes: EL076_RS04175

3. phosphoenolpyruvate carboxylase, EC 4.1.1.31
   hydrogencarbonate + phosphoenolpyruvate -> oxaloacetate + phosphate  (system)
   Genes: WP_003094056.1